One subsystem of output_orthofinder_from_IAI1 (PaulineGHG/aucomana), a genome-scale metabolic model of an organism or community that the file does not name: 3 reactions and 3 genes.

- ATP + 2,3-dihydroxybenzoate + H+ => (2,3-dihydroxybenzoyl)adenylate + diphosphate in the cytosol. phosphopantetheinyltransferase component of enterobactin synthase, encoded by (CP000802_1_0635) or (CP000802_1_0630) or (CP000802_1_0644).
- (2,3-dihydroxybenzoyl)adenylate + an aryl-carrier protein => a 2,3-dihydroxybenzoyl-[aryl-carrier protein] + AMP + H+ in the cytosol. 2,3-dihydroxybenzoate-AMP ligase component of enterobactin synthase multienzyme complex, encoded by CP000802_1_0644.
- L-serine + ATP + H+ => (L-seryl)adenylate + diphosphate in the cytosol. phosphopantetheinyltransferase component of enterobactin synthase, encoded by (CP000802_1_0635) or (CP000802_1_0630).

Genes: CP000802_1_0635, CP000802_1_0630, CP000802_1_0644

Subsystem: vanchrobactin biosynthesis